A KEGG organism pathway
Organism: Pseudoalteromonas sp. SM9913 (Prokaryotes > Bacteria > other Gammaproteobacteria > Pseudoalteromonas)
Genes are placed on KEGG's reference pathway by orthology. The organism may not use every step.

## Reaction sequence 1
(1) Acetyl-CoA + Oxaloacetate <=> Citrate. Citrate + CoA <=> Acetyl-CoA + H2O + Oxaloacetate (R00351, EC 2.3.3.1, 2.3.3.5). Catalysed by citrate synthase: gltA (PSM_A1625); 2-methylcitrate synthase: prpC (PSM_A1292).
(2) Citrate <=> cis-Aconitate. Citrate <=> cis-Aconitate + H2O (R01325, EC 4.2.1.3). Catalysed by aconitate hydratase 2 / 2-methylisocitrate dehydratase: acnB (PSM_A0202), PSM_A1319; aconitate hydratase A / 2-methylisocitrate dehydratase: acnA (PSM_A0172).
(3) cis-Aconitate <=> Isocitrate. Isocitrate <=> cis-Aconitate + H2O (R01900, EC 4.2.1.3). Catalysed by aconitate hydratase 2 / 2-methylisocitrate dehydratase: acnB, PSM_A1319; aconitate hydratase A / 2-methylisocitrate dehydratase: acnA.
(4) Isocitrate => Glyoxylate. Isocitrate <=> Succinate + Glyoxylate (R00479, EC 4.1.3.1). Catalysed by isocitrate/methylisocitrate lyase: aceA (PSM_B0064).
(5) Acetyl-CoA + Glyoxylate <=> (S)-Malate. (S)-Malate + CoA <=> Acetyl-CoA + H2O + Glyoxylate (R00472, EC 2.3.3.9). Catalysed by malate synthase: glcB (PSM_B0063).
(6) (S)-Malate <=> Oxaloacetate. (S)-Malate + NAD+ <=> Oxaloacetate + NADH + H+ (R00342, EC 1.1.1.37). Catalysed by malate dehydrogenase: mdh (PSM_A2695).

## Further reactions
- Acetyl-CoA => Acetoacetyl-CoA. 2 Acetyl-CoA <=> CoA + Acetoacetyl-CoA (R00238, EC 2.3.1.9). Catalysed by acetyl-CoA C-acetyltransferase: PSM_A1499, PSM_A1564.
- 2-Phosphoglycolate => Glycolate. 2-Phosphoglycolate + H2O <=> Glycolate + Orthophosphate (R01334, EC 3.1.3.18). Catalysed by phosphoglycolate phosphatase: gph (PSM_A0317), PSM_A1245.
- Hydrogen peroxide => Oxygen. 2 Hydrogen peroxide <=> Oxygen + 2 H2O (R00009, EC 1.11.1.6). Catalysed by catalase: PSM_A0558, PSM_B0566.
- Glycine => L-Serine. 5,10-Methylenetetrahydrofolate + Glycine + H2O <=> Tetrahydrofolate + L-Serine (R00945, EC 2.1.2.1). Catalysed by glycine hydroxymethyltransferase: glyA (PSM_A0700).
- Hydroxypyruvate => D-Glycerate. D-Glycerate + NAD+ <=> Hydroxypyruvate + NADH + H+ (R01388, EC 1.1.1.29, 1.1.1.81). Catalysed by glycerate dehydrogenase: PSM_A2599; glyoxylate/hydroxypyruvate reductase: PSM_A0980.
- Hydroxypyruvate => D-Glycerate. D-Glycerate + NADP+ <=> Hydroxypyruvate + NADPH + H+ (R01392, EC 1.1.1.79, 1.1.1.81). Catalysed by glyoxylate/hydroxypyruvate reductase: PSM_A0980.
- D-Glycerate => 3-Phospho-D-glycerate. ATP + D-Glycerate <=> ADP + 3-Phospho-D-glycerate (R01514, EC 2.7.1.31). Catalysed by D-glycerate 3-kinase: PSM_B0462.
- Glycine => Ammonia. Glycine + Tetrahydrofolate + NAD+ <=> 5,10-Methylenetetrahydrofolate + Ammonia + CO2 + NADH + H+ (R01221, EC 1.4.1.27). Catalysed by glycine cleavage system P protein (glycine dehydrogenase): gcvP (PSM_A0541); dihydrolipoyl dehydrogenase: lpd (PSM_A2702), PSM_A2304; glycine cleavage system T protein (aminomethyltransferase): gcvT (PSM_A0539); glycine cleavage system H protein: gcvH (PSM_A0540).
- Glycolate <=> Glyoxylate. Glycolate + NADP+ <=> Glyoxylate + NADPH + H+ (R00465, EC 1.1.1.79). Catalysed by glyoxylate/hydroxypyruvate reductase: PSM_A0980.
- Glycolate <=> Glyoxylate. Glycolate + NAD+ <=> Glyoxylate + NADH + H+ (R00717, EC 1.1.1.29). Catalysed by glycerate dehydrogenase: PSM_A2599.
- L-Glutamate => L-Glutamine. ATP + L-Glutamate + Ammonia <=> ADP + Orthophosphate + L-Glutamine (R00253, EC 6.3.1.2). Catalysed by glutamine synthetase: glnA (PSM_A0181).
- Acetate => Acetyl-CoA. ATP + Acetate + CoA <=> AMP + Diphosphate + Acetyl-CoA (R00235, EC 6.2.1.1). Catalysed by acetyl-CoA synthetase: acs (PSM_A2364).
- 4-Hydroxy-2-oxoglutarate <=> Pyruvate + Glyoxylate (R00470, EC 4.1.3.42). Catalysed by 2-dehydro-3-deoxyphosphogluconate aldolase / (4S)-4-hydroxy-2-oxoglutarate aldolase: eda (PSM_A1395).
- N-Formylderivatives => Formate. 10-Formyltetrahydrofolate + H2O <=> Formate + Tetrahydrofolate (R00944, EC 3.5.1.10). Catalysed by formyltetrahydrofolate deformylase: purU (PSM_A2361).

The pathway described above: Glyoxylate and dicarboxylate metabolism - Pseudoalteromonas sp. SM9913
KEGG pathway psm00630
Class: Metabolism > Carbohydrate metabolism

## Modules complete in this genome
- Glyoxylate cycle (M00012)
- Glycine cleavage system (M00621)
